Glycerolipid metabolism in Limosilactobacillus reuteri
Subsystem of Lactobacillus reuteri strain KLR1002 (Tjmoutinho/Lactobacillus), a genome-scale metabolic model of Limosilactobacillus reuteri. It holds 4 reactions and 7 genes.
The model file names no subsystems; reactions are grouped by the subsystem or pathway that their identifiers have in BiGG, VMH, KEGG or MetaCyc, so a group may be only a fragment of its pathway.

1. glycerol:NAD+ 2-oxidoreductase (rxn00762_c), EC 1.1.1.6
   NAD + Glycerol ⇌ NADH + H+ + Glycerone  (cytosol)
   Genes: 1598_._294_._peg_._651 or 1598_._294_._peg_._651

2. ATP:glycerol 3-phosphotransferase (rxn00615_c), EC 2.7.1.30
   ATP + Glycerol ⇌ ADP + H+ + Glycerol-3-phosphate  (cytosol)
   Genes: 1598_._294_._peg_._2622

3. Glycerol:NAD+ oxidoreductase (rxn00763_c), EC 1.1.1.-, 1.1.1.1, 1.1.1.21
   NAD + Glycerol ⇌ NADH + H+ + D-Glyceraldehyde  (cytosol)
   Genes: 1598_._294_._peg_._1138 or 1598_._294_._peg_._1177 or 1598_._294_._peg_._1221 or 1598_._294_._peg_._785

4. propane-1,3-diol:NAD+ 1-oxidoreductase (rxn02235_c), EC 1.1.1.202
   NAD + 1,3-Propanediol ⇌ NADH + H+ + 3-Hydroxypropanal  (cytosol)
   Genes: 1598_._294_._peg_._1591 or 1598_._294_._peg_._1591

Genes: 1598_._294_._peg_._651, 1598_._294_._peg_._2622, 1598_._294_._peg_._1138, 1598_._294_._peg_._1177, 1598_._294_._peg_._1221, 1598_._294_._peg_._785, 1598_._294_._peg_._1591